Organism: Bos taurus
Category: Metabolic

Summary:
A triglyceride (TG, triacylglycerol, TAG, or triacylglyceride) is an ester derived from glycerol and three fatty acids. Triglycerides are the main constituents of body fat in humans and other animals, as well as vegetable fat. They are also present in the blood to enable the bidirectional transference of adipose fat and blood glucose from the liver, and are a major component of human skin oils (Wikipedia). De novo biosynthesis of triglycerides is also known as the phosphatidic acid pathway, and it is mainly associated with the liver and adipose tissue. All membrane-localized enzymes are coloured dark green in the image. First, dihydroxyacetone phosphate (or glycerone phosphate) from glycolysis is used by the cytosolic enzyme glycerol-3-phosphate dehydrogenase [NAD(+)] to synthesize sn-glycerol 3-phosphate. Second, the mitochondrial outer membrane enzyme glycerol-3-phosphate acyltransferase esterifies an acyl-group to the sn-1 position of sn-glycerol 3-phosphate to form 1-acyl-sn-glycerol 3-phosphate (lysophosphatidic acid or LPA). The next three steps are localized to the endoplasmic reticulum membrane. The enzyme 1-acyl-sn-glycerol-3-phosphate acyltransferase converts LPA into phosphatidic acid (1,2-diacyl-sn-glycerol 3-phosphate) by esterifying an acyl-group to the sn-2 position of the glycerol backbone. Next, magnesium-dependent phosphatidate phosphatase catalyzes the conversion of phosphatidic acid into diacylglycerol. Last, the enzyme diacylglycerol O-acyltransferase synthesizes triacylglycerol from diacylglycerol and a fatty acyl-CoA.

Steps:
1. NADH + Dihydroxyacetone phosphate + Hydrogen Ion => NAD + Glycerol 3-phosphate; enzyme: Glycerol-3-phosphate dehydrogenase [NAD(+)], cytoplasmic (GPD1)
2. Meadoyl-CoA + Glycerol 3-phosphate => Coenzyme A + LPA(20:3(5Z,8Z,11Z)/0:0); enzyme: Dihydroxyacetone phosphate acyltransferase (GNPAT)
3. Transport: LPA(20:3(5Z,8Z,11Z)/0:0) [Mitochondrial Outer Membrane] => LPA(20:3(5Z,8Z,11Z)/0:0) [Endoplasmic Reticulum Membrane]
4. Eicosapentaenoyl-CoA + LPA(20:3(5Z,8Z,11Z)/0:0) => Coenzyme A + PA(20:3(5Z,8Z,11Z)/20:5(5Z,8Z,11Z,14Z,17Z)); enzyme: 1-acyl-sn-glycerol-3-phosphate acyltransferase alpha (AGPAT1)
5. Water + PA(20:3(5Z,8Z,11Z)/20:5(5Z,8Z,11Z,14Z,17Z)) => DG(20:3(5Z,8Z,11Z)/20:5(5Z,8Z,11Z,14Z,17Z)/0:0) + Phosphate; enzyme: Lipin 1 (LPIN1)
6. Clupanodonoyl-CoA + DG(20:3(5Z,8Z,11Z)/20:5(5Z,8Z,11Z,14Z,17Z)/0:0) => Coenzyme A + TG(20:3(5Z,8Z,11Z)/20:5(5Z,8Z,11Z,14Z,17Z)/22:5(7Z,10Z,13Z,16Z,19Z)); enzyme: Diacylglycerol O-acyltransferase 1 (DGAT1)

Linked pathways:
Glycolysis via Dihydroxyacetone phosphate

Proteins:
Glycerol-3-phosphate dehydrogenase [NAD(+)], cytoplasmic (GPD1, Q5EA88); Dihydroxyacetone phosphate acyltransferase (GNPAT, A4IF87); Lipin 1 (LPIN1, E1BPE8); Diacylglycerol O-acyltransferase 1 (DGAT1, Q8MK44); 1-acyl-sn-glycerol-3-phosphate acyltransferase alpha (AGPAT1, Q95JH2)

Metabolites:
Clupanodonoyl-CoA; Coenzyme A; DG(20:3(5Z,8Z,11Z)/20:5(5Z,8Z,11Z,14Z,17Z)/0:0); Dihydroxyacetone phosphate; Eicosapentaenoyl-CoA; Glycerol 3-phosphate; Hydrogen Ion; LPA(20:3(5Z,8Z,11Z)/0:0); Meadoyl-CoA; NAD; NADH; PA(20:3(5Z,8Z,11Z)/20:5(5Z,8Z,11Z,14Z,17Z)); Phosphate; TG(20:3(5Z,8Z,11Z)/20:5(5Z,8Z,11Z,14Z,17Z)/22:5(7Z,10Z,13Z,16Z,19Z)); Water

Pathway: De Novo Triacylglycerol Biosynthesis TG(20:3(5Z,8Z,11Z)/20:5(5Z,8Z,11Z,14Z,17Z)/22:5(7Z,10Z,13Z,16Z,19Z)) (SMP0076647, PW077663)